AGORA2 Streptococcus agalactiae MRI Z1 204: Propanoate metabolism
Organism: Streptococcus agalactiae MRI Z1 204
9 reactions and 17 genes.

1. 2-Hydroxybutyrate:NAD+ Oxidoreductase (2HBO), EC 1.1.1.27
   2-Hydroxybutyrate + NAD+ ⇌ 2-Oxobutanoate + H+ + NADH  (cytosol)
   Genes: SAG0117_RS0104185 or SAG0117_RS0107710 or QOR44_RS04470 [WP_000127487.1] or WP_000197052.1
   Rhea 36374; KEGG R01000; MetaNetX MNXR94796

2. 2-Oxobutanoate formate lyase (OBTFL), EC 2.3.1.54
   2-Oxobutanoate + CoA → Formate + Propanoyl-CoA  (cytosol)
   Genes: SAG0117_RS0102490 or SAG0117_RS0110130
   MetaNetX MNXR3938

3. Phosphate acetyltransferase (PTA2), EC 2.3.1.8
   phosphate + Propanoyl-CoA → CoA + Propanoyl phosphate  (cytosol)
   Genes: SAG0117_RS0103425 or WP_032455489.1
   MetaNetX MNXR4501

4. Propionate kinase (PPAKr), EC 2.7.2.1
   ADP + Propanoyl phosphate ⇌ ATP + Propionate  (cytosol)
   Genes: WP_000047535.1 or SAG0117_RS0108205
   MetaNetX MNXR4375

5. S 2 Methyl 3 oxopropanoyl CoA pyruvate carboxyltransferase (PYRCT)
   (S)-methylmalonyl-CoA(5-) + Pyruvate ⇌ Oxaloacetate + Propanoyl-CoA  (cytosol)
   Genes: WP_017771259.1 or SAG0117_RS0103645
   MetaNetX MNXR84576

6. Malonyl CoA pyruvate carboxytransferase (MALCOAPYRCT)
   Malonyl-CoA + Pyruvate ⇌ Acetyl-CoA + Oxaloacetate  (cytosol)
   Genes: WP_017771259.1 or SAG0117_RS0103645
   MetaNetX MNXR14578

7. Acetoacetyl Coenzyme A:Acetate Coa-Transferase (AACOAT), EC 6.2.1.16
   Acetoacetate + ATP + CoA → Acetoacetyl-CoA + AMP + Diphosphate  (cytosol)
   Genes: unknown gene and (WP_000894041.1 or SAG0117_RS0106320)
   Rhea 16120; KEGG R01357; MetaNetX MNXR95136

8. ATP:branched-chain-fatty-acid 1-phosphotransferase (BFAPT)
   ATP + H+ + Isobutyrate, 2-Methylpropanoate ⇌ 2-Methylpropanoyl phosphate + ADP  (cytosol)
   Genes: WP_000869694.1

9. 3-Oxopropanoate:NADP+ oxidoreductase (decarboxylating, CoA-acetylating) (MMSAD5)
   CoA + 3-oxopropanoate + NADP+ ⇌ H+ + Malonyl-CoA + NADPH  (cytosol)
   Genes: WP_000542452.1 or SAG0117_RS0103610
   MetaNetX MNXR8994